1041522.3 (emmamglass/ProbioticsAndWomensHealth): fatty acid beta-oxidation II (peroxisome)
Organism: Mycobacterium colombiense CECT 3035
3 reactions and 56 genes.
The model file names no subsystems; reactions are grouped by the subsystem or pathway that their identifiers have in BiGG, VMH, KEGG or MetaCyc, so a group may be only a fragment of its pathway.
Gene identifiers with a prefix, such as mit:OCO_48520, appear to be sequence matches in KEGG and can belong to other species.

1. Acyl-Coa Oxidase (rxn35692_c), EC 1.3.3.6
   Myristoyl-CoA + O2 -> H2O2 + (2E)-Tetradecenoyl-CoA  (cytosol)
   Genes: mit:OCO_48520 or mshg:MSG_00265 or err:DVR09_05375 or mmal:CKJ54_18375 or mmal:CKJ54_00695 or mmal:CKJ54_18420 or mit:OCO_20410 or amq:AMETH_2320 or mia:OCU_02740 or mtuc:J113_21320 or mit:OCO_02270 or mmi:MMAR_3982 or rpa:RPA1709 or cdo:CDOO_09020 or mit:OCO_07720 or cuh:BJN34_31060 or mav:MAV_1091 or eke:EK0264_09235 or mit:OCO_37690 or rpt:Rpal_1908 or mir:OCQ_28740 or myo:OEM_49880 or mav:MAV_2561 or rpa:RPA1710 or rpe:RPE_3823 or hyn:F9K07_22795 or reu:Reut_B3835 or fre:Franean1_4497 or dit:C3V38_08715 or rin:ACS15_4403 or mmm:W7S_13900 or rpa:RPA1708 or psee:FRP1_20730 or paut:Pdca_33090 or rcr:NCTC10994_03082 or mit:OCO_13430 or psey:GU243_03785 or rpa:RPA4798 or rha:RHA1_ro10306 or bic:LMTR13_05485 or mfj:MFLOJ_32130 or rca:Rcas_1889 or fal:FRAAL2621 or mid:MIP_00040 or gpo:GPOL_c25340 or rpb:RPB_1238 or nbr:O3I_019270 or rpc:RPC_2197 or mav:MAV_2593

2. Acyl-Coa Oxidase (rxn35691_c), EC 1.3.3.6
   O2 + Palmitoyl-CoA -> H2O2 + (2E)-Hexadecenoyl-CoA  (cytosol)
   Genes: mit:OCO_48520 or mshg:MSG_00265 or err:DVR09_05375 or mmal:CKJ54_18375 or mmal:CKJ54_00695 or mmal:CKJ54_18420 or mit:OCO_20410 or amq:AMETH_2320 or mia:OCU_02740 or mtuc:J113_21320 or gau:GAU_0440 or mit:OCO_02270 or mmi:MMAR_3982 or rpa:RPA1709 or cdo:CDOO_09020 or mit:OCO_07720 or cuh:BJN34_31060 or mav:MAV_1091 or eke:EK0264_09235 or mit:OCO_37690 or rpt:Rpal_1908 or mir:OCQ_28740 or myo:OEM_49880 or mav:MAV_2561 or rpa:RPA1710 or rpe:RPE_3823 or hyn:F9K07_22795 or reu:Reut_B3835 or fre:Franean1_4497 or dit:C3V38_08715 or rin:ACS15_4403 or mmm:W7S_13900 or rpa:RPA1708 or psee:FRP1_20730 or paut:Pdca_33090 or rcr:NCTC10994_03082 or mit:OCO_13430 or psey:GU243_03785 or rpa:RPA4798 or rha:RHA1_ro10306 or bic:LMTR13_05485 or mfj:MFLOJ_32130 or rca:Rcas_1889 or fal:FRAAL2621 or mid:MIP_00040 or gpo:GPOL_c25340 or rpb:RPB_1238 or nbr:O3I_019270 or rpc:RPC_2197 or mav:MAV_2593

3. Acyl-Coa Oxidase (rxn35693_c), EC 1.3.3.6
   Hexanoyl-CoA + O2 -> H2O2 + (2E)-Hexenoyl-CoA  (cytosol)
   Genes: mit:OCO_48520 or mshg:MSG_00265 or err:DVR09_05375 or ntr:B0W44_17175 or mmal:CKJ54_18375 or mmal:CKJ54_00695 or ctc:CTC_01387 or mmal:CKJ54_18420 or mit:OCO_20410 or amq:AMETH_2320 or mia:OCU_02740 or mtuc:J113_21320 or mit:OCO_02270 or mmi:MMAR_3982 or rpa:RPA1709 or cdo:CDOO_09020 or mit:OCO_07720 or cuh:BJN34_31060 or mav:MAV_1091 or reh:H16_B0752 or eke:EK0264_09235 or mit:OCO_37690 or rpt:Rpal_1908 or mir:OCQ_28740 or bmb:BruAb1_1314 or myo:OEM_49880 or mav:MAV_2561 or rpa:RPA1710 or rpe:RPE_3823 or hyn:F9K07_22795 or reu:Reut_B3835 or fre:Franean1_4497 or dit:C3V38_08715 or rin:ACS15_4403 or mmm:W7S_13900 or rpa:RPA1708 or psee:FRP1_20730 or paut:Pdca_33090 or rcr:NCTC10994_03082 or mit:OCO_13430 or psey:GU243_03785 or rpa:RPA4798 or rha:RHA1_ro10306 or bic:LMTR13_05485 or mfj:MFLOJ_32130 or rca:Rcas_1889 or fal:FRAAL2621 or mid:MIP_00040 or gpo:GPOL_c25340 or rpb:RPB_1238 or nbr:O3I_019270 or ptb:DER53_04220 or rpc:RPC_2197 or sje:AAV35_002160 or mav:MAV_2593